Glycerophospholipid metabolism in Limosilactobacillus reuteri MM4-1A
Subsystem of Lactobacillus reuteri MM4-1A (Tjmoutinho/Lactobacillus), a genome-scale metabolic model of Limosilactobacillus reuteri MM4-1A. It holds 9 reactions and 6 genes.
The model file names no subsystems; reactions are grouped by the subsystem or pathway that their identifiers have in BiGG, VMH, KEGG or MetaCyc, so a group may be only a fragment of its pathway.

1. sn-Glycero-3-phosphocholine glycerophosphohydrolase (rxn00758_c), EC 3.1.4.2, 3.1.4.46
   H2O + Glycerophosphocholine => H+ + Glycerol-3-phosphate + Choline  (cytosol)
   Genes: 548485_._3_._peg_._276

2. sn-Glycerol-3-phosphate:NADP+ 2-oxidoreductase (rxn00612_c), EC 1.1.1.94
   NADP + Glycerol-3-phosphate <=> NADPH + H+ + Glycerone-phosphate  (cytosol)
   Genes: 548485_._3_._peg_._1646 or 548485_._3_._peg_._1646

3. sn-Glycerol-3-phosphate:NAD+ 2-oxidoreductase (rxn00611_c), EC 1.1.1.8, 1.1.1.94
   NAD + Glycerol-3-phosphate <=> NADH + H+ + Glycerone-phosphate  (cytosol)
   Genes: 548485_._3_._peg_._1646 or 548485_._3_._peg_._1646

4. Acyl-CoA:glycerone-phosphate O-acyltransferase (rxn05919_c), EC 2.3.1.42
   Glycerone-phosphate + Acyl-CoA <=> CoA + Acylglycerone phosphate  (cytosol)
   Genes: 548485_._3_._peg_._50

5. sn-Glycero-3-phosphoethanolamine glycerophosphohydrolase (rxn01073_c), EC 3.1.4.2, 3.1.4.46
   H2O + Glycerophosphoethanolamine <=> H+ + Glycerol-3-phosphate + Aminoethanol  (cytosol)
   Genes: 548485_._3_._peg_._276

6. CTP:sn-glycerol-3-phosphate cytidylyltransferase (rxn00621_c), EC 2.7.7.39
   CTP + Glycerol-3-phosphate => PPi + CDPglycerol  (cytosol)

7. ethanolamine ammonia-lyase (acetaldehyde-forming) (rxn00539_c), EC 4.3.1.7
   Aminoethanol <=> NH3 + Acetaldehyde  (cytosol)
   Genes: 548485_._3_._peg_._13

8. ATP:choline phosphotransferase (rxn00751_c), EC 2.7.1.32
   ATP + Choline <=> ADP + H+ + Phosphocholine  (cytosol)
   Genes: 548485_._3_._peg_._1258

9. CTP:ethanolamine-phosphate cytidylyltransferase (rxn01479_c), EC 2.7.7.14
   CTP + Phosphoethanolamine <=> PPi + CDPethanolamine  (cytosol)
   Genes: 548485_._3_._peg_._1451

Genes: 548485_._3_._peg_._13, 548485_._3_._peg_._1646, 548485_._3_._peg_._276, 548485_._3_._peg_._1451, 548485_._3_._peg_._1258, 548485_._3_._peg_._50